Homologous recombination - Chryseobacterium sp. 3008163
KEGG pathway chrs03440
Organism: Chryseobacterium sp. 3008163 (Prokaryotes > Bacteria > Bacteroidota > Chryseobacterium)
Derived from the reference map by orthology, which does not show that the pathway is active here.
Only part of this genome's gene assignments is listed here.
Class: Genetic Information Processing > Replication and repair

Homologous recombination (HR) is essential for the accurate repair of DNA double-strand breaks (DSBs), potentially lethal lesions. HR takes place in the late S-G2 phase of the cell cycle and involves the generation of a single-stranded region of DNA, followed by strand invasion, formation of a Holliday junction, DNA synthesis using the intact strand as a template, branch migration and resolution. It is investigated that RecA/Rad51 family proteins play a central role. The breast cancer susceptibility protein Brca2 and the RecQ helicase BLM (Bloom syndrome mutated) are tumor suppressors that maintain genome integrity, at least in part, through HR.

Genes
* EAG08_17710: polyribonucleotide nucleotidyltransferase [K00962; EC 2.7.7.8]
* ruvC (EAG08_13390): crossover junction endodeoxyribonuclease RuvC [K01159; EC 3.1.21.10]
* dnaB (EAG08_09650): replicative DNA helicase [K02314; EC 5.6.2.3]
* polA (EAG08_16250): DNA polymerase I [K02335; EC 2.7.7.7]
* dnaN (EAG08_18180): DNA polymerase III subunit beta [K02338; EC 2.7.7.7]
* holA (EAG08_02100): DNA polymerase III subunit delta [K02340; EC 2.7.7.7]
* EAG08_16650: DNA polymerase III subunit delta' [K02341; EC 2.7.7.7]
* EAG08_15120: 3'-5' exonuclease [K02342; EC 2.7.7.7]
* dnaX (EAG08_20265): DNA polymerase III subunit gamma/tau [K02343; EC 2.7.7.7]
* EAG08_01750: type IA DNA topoisomerase [K03169; EC 5.6.2.1]
* EAG08_14680: SMC family ATPase [K03546]
* ruvB (EAG08_13975): Holliday junction branch migration DNA helicase RuvB [K03551; EC 5.6.2.4]
* recA (EAG08_07680): recombination protein RecA [K03553]
* EAG08_07270: RecQ family ATP-dependent DNA helicase [K03654; EC 5.6.2.4]
* recQ (EAG08_19265): DNA helicase RecQ [K03654; EC 5.6.2.4]
* recG (EAG08_15420): ATP-dependent DNA helicase RecG [K03655; EC 5.6.2.4]
* EAG08_01425: ATP-dependent helicase [K03657; EC 5.6.2.4]
* EAG08_15900: ATP-dependent DNA helicase [K03657; EC 5.6.2.4]
* priA (EAG08_03195): primosomal protein N' [K04066; EC 5.6.2.4]
* recR (EAG08_15860): recombination protein RecR [K06187]
* recJ (EAG08_08695): single-stranded-DNA-specific exonuclease [K07462; EC 3.1.-.-]
* EAG08_07300: AAA family ATPase [K15255; EC 5.6.2.3]
